# Phospholipid Biosynthesis CL(20:1(13Z)/24:1(11Z)/20:1(13Z)/24:1(11Z)) (PW755325)

Organism: Escherichia coli
Category: Metabolic

## Summary
Phospholipids are membrane components in E. coli. The major phospholipids of E. coli are phosphatidylethanolamine, phosphatidylglycerol and cardiolipin. All phospholipids contain sn-glycerol-3-phosphate esterified with fatty acids at the sn-1 and sn-2 positions. The reaction starts from a glycerone phosphate (dihydroxyacetone phosphate) produced in glycolysis. The glycerone phosphate is transformed to a sn-glycerol 3-phosphate (glycerol 3 phosphate) by NADPH driven glycerol-3-phosphate dehydrogenase. Sn-glycerol 3-phosphate is transformed to a 1-acyl-sn-glycerol 3-phosphate(1-oleyl-2-lyso-phosphatidate , 1-palmitoylglycerol 3-phosphate , 1-stearoyl-sn-glycerol 3-phosphate). This can be achieve by a sn-glycerol-3-phosphate 1-0-acyltransferase that interacts either with a long-chain acyl-CoA or with an acyl-[acp]. The 1-acyl-sn-glycerol 3-phosphate is transformed into a 1,2-diacyl-sn-glycerol 3-phosphate through a 1-acylglycerol-3-phosphate O-acyltransferase. This compound is then converted into a CPD-diacylglycerol through a CTP (phosphatidate cytididyltransferase. CPD-diacylglycerol can be transformed either to a L-1-phosphatidylserine or a L-1-phosphatidylglycerol-phosphate through a phosphatidylserine synthase or a phosphatidylglycerophosphate synthase respectively. The L-1-phosphatidylserine transforms into L-1-phosphatidylethanolamine through a phosphatidylserine decarboxylase, o the other hand L-1-phosphatidylglycerol-phosphate gets transformed into a L-1-phosphatidyl-glycerol through a phosphatidylglycerophosphatase. These 2 products combines produce a cardiolipin and a ethanolamine. The L-1 phosphatidyl-glycerol can also interact with cardiolipin synthase resulting in a glycerol and a cardiolipin.

## Reactions among these elements
1. Dihydroxyacetone phosphate + Hydrogen Ion + NADPH => NADP + Glycerol 3-phosphate; catalysed by glycerol-3-phosphate dehydrogenase (aerobic) (gpsA)

## Proteins
Glycerol-3-phosphate dehydrogenase [NAD(P)+] (gpsA, P0A6S7); Glycerol-3-phosphate acyltransferase (plsB, P0A7A7); 1-acyl-sn-glycerol-3-phosphate acyltransferase (plsC, P26647); Phosphatidate cytidylyltransferase (cdsA, P0ABG1); CDP-diacylglycerol--serine O-phosphatidyltransferase (pssA, P23830); Phosphatidylserine decarboxylase proenzyme (psd, P0A8K1); CDP-diacylglycerol--glycerol-3-phosphate 3-phosphatidyltransferase (pgsA, P0ABF8); Phosphatidylglycerophosphatase B (pgpB, P0A924); Phosphatidylglycerophosphatase A (pgpA, P18200); Cardiolipin synthase C (clsC, P75919)

## Metabolites
CDP-DG(20:1(13Z)/24:1(11Z)); Cytidine monophosphate; Cytidine triphosphate; DG(20:1(13Z)/24:1(11Z)/0:0); Dihydroxyacetone phosphate; Ethanolamine; Glycerol 3-phosphate; L-Serine; LysoPA(20:1(13Z)/0:0); NADP; NADPH; PG(20:1(13Z)/24:1(11Z)); PGP(20:1(13Z)/24:1(11Z))

## References
PMID 26443744